AGORA2 Enterococcus faecalis B4259: Terpenoid backbone biosynthesis
Organism: Enterococcus faecalis B4259
12 reactions and 6 genes.

- Glyceraldehyde 3-phosphate + H+ + Pyruvate => CO2 + 1-deoxy-D-xylulose 5-phosphate in the cytosol. 1-deoxy-D-xylulose 5-phosphate synthase (EC 4.1.3.37), no gene assigned.
- 1-deoxy-D-xylulose 5-phosphate + H+ + NADPH => 2-C-methyl-D-erythritol 4-phosphate + NADP+ in the cytosol. 1-deoxy-D-xylulose reductoisomerase (EC 1.1.1.267), no gene assigned.
- 2-C-methyl-D-erythritol 4-phosphate + CTP + H+ => 4-(cytidine 5-diphospho)-2-C-methyl-D-erythritol + Diphosphate in the cytosol. 2-C-methyl-D-erythritol 4-phosphate cytidylyltransferase (EC 2.7.7.60), encoded by SQC_RS13850.
- 4-(cytidine 5-diphospho)-2-C-methyl-D-erythritol + ATP => 2-phospho-4-(cytidine 5-diphospho)-2-C-methyl-D-erythritol + ADP + H+ in the cytosol. 4-(cytidine 5-diphospho)-2-C-methyl-D-erythritol kinase (EC 2.7.1.148), encoded by SQC_RS04485.
- 2-phospho-4-(cytidine 5-diphospho)-2-C-methyl-D-erythritol => 2-C-methyl-D-erythritol 2,4-cyclodiphosphate + CMP in the cytosol. 2-C-methyl-D-erythritol 2,4-cyclodiphosphate synthase (EC 4.6.1.12), encoded by SQC_RS04440.
- 2-C-methyl-D-erythritol 2,4-cyclodiphosphate + NADH => 1-hydroxy-2-methyl-2-(E)-butenyl 4-diphosphate + H2O + NAD+ in the cytosol. 2C-methyl-D-erythritol 2,4 cyclodiphosphate dehydratase (EC 1.17.7.1), no gene assigned.
- 1-hydroxy-2-methyl-2-(E)-butenyl 4-diphosphate + H+ + NADH => Dimethylallyl diphosphate + H2O + NAD+ in the cytosol. 1-hydroxy-2-methyl-2-(E)-butenyl 4-diphosphate reductase (dmpp) (EC 1.17.1.2), no gene assigned.
- 2-trans,6-trans,10-trans-geranylgeranyl diphosphate(3-) + Isopentenyl diphosphate => all-trans-Pentaprenyl diphosphate + Diphosphate in the cytosol. geranylgeranyltranstransferase (EC 2.5.1.81), encoded by (SQC_RS13270 or SQC_RS18975) or SQC_RS18970.
- Isopentenyl diphosphate + all-trans-Pentaprenyl diphosphate => all-trans-Hexaprenyl diphosphate + Diphosphate in the cytosol. trans-pentaprenyltranstransferase (EC 2.5.1.90), encoded by (SQC_RS18975 or SQC_RS13270) or SQC_RS18970.
- all-trans-Hexaprenyl diphosphate + Isopentenyl diphosphate => all-trans-Heptaprenyl diphosphate + Diphosphate in the cytosol. trans-hexaprenyltranstransferase (EC 2.5.1.30), encoded by SQC_RS18970 and (SQC_RS13270 or SQC_RS18975).
- all-trans-Heptaprenyl diphosphate + Isopentenyl diphosphate => all-trans-Octaprenyl diphosphate + Diphosphate in the cytosol. all-trans-Heptaprenyltransferase (EC 2.5.1.90), no gene assigned.
- Farnesyl diphosphate + 4 Isopentenyl diphosphate => all-trans-Heptaprenyl diphosphate + 4 Diphosphate in the cytosol. prenyl transferase (EC 2.5.1.30), no gene assigned.

Genes: SQC_RS04485, SQC_RS13270, SQC_RS18975, SQC_RS18970, SQC_RS04440, SQC_RS13850